# Citrate cycle (TCA cycle) - Synechocystis sp. PCC 6803 GT-I
KEGG pathway syt00020
Organism: Synechocystis sp. PCC 6803 GT-I (Prokaryotes > Bacteria > Cyanobacteriota > Synechocystis)
Projected from a reference pathway through KEGG orthologs, so not all of it need apply to this organism.
Class: Metabolism > Carbohydrate metabolism

The citrate cycle (TCA cycle, Krebs cycle) is an important aerobic pathway for the final steps of the oxidation of carbohydrates and fatty acids. The cycle starts with acetyl-CoA, the activated form of acetate, derived from glycolysis and pyruvate oxidation for carbohydrates and from beta oxidation of fatty acids. The two-carbon acetyl group in acetyl-CoA is transferred to the four-carbon compound of oxaloacetate to form the six-carbon compound of citrate. In a series of reactions two carbons in citrate are oxidized to CO2 and the reaction pathway supplies NADH for use in the oxidative phosphorylation and other metabolic processes. The pathway also supplies important precursor metabolites including 2-oxoglutarate. At the end of the cycle the remaining four-carbon part is transformed back to oxaloacetate. According to the genome sequence data, many organisms seem to lack genes for the full cycle, but contain genes for specific segments.

Citrate cycle, first carbon oxidation, oxaloacetate => 2-oxoglutarate (module M00010, complete in this genome):
(1) Oxaloacetate + Acetyl-CoA <=> Citrate. Citrate + CoA <=> Acetyl-CoA + H2O + Oxaloacetate (R00351, EC 2.3.3.1, 2.3.3.5). Catalysed by citrate synthase: gltA (SYNGTI_2297).
(2) Citrate <=> Isocitrate. Citrate <=> cis-Aconitate + H2O (R01325, EC 4.2.1.3). Catalysed by aconitate hydratase 2 / 2-methylisocitrate dehydratase: slr0665 (SYNGTI_2984). Then: Isocitrate <=> cis-Aconitate + H2O (R01900, EC 4.2.1.3). Catalysed by aconitate hydratase 2 / 2-methylisocitrate dehydratase: slr0665. Alternatively: Citrate <=> Isocitrate (R01324, EC 4.2.1.3). Catalysed by aconitate hydratase 2 / 2-methylisocitrate dehydratase: slr0665.
(3) Isocitrate => 2-Oxoglutarate. Isocitrate + NADP+ <=> Oxalosuccinate + NADPH + H+ (R01899, EC 1.1.1.42). Catalysed by isocitrate dehydrogenase: icd (SYNGTI_0259). Then: Oxalosuccinate <=> 2-Oxoglutarate + CO2 (R00268, EC 1.1.1.42). Catalysed by isocitrate dehydrogenase: icd. Alternatively: Isocitrate + NADP+ <=> 2-Oxoglutarate + CO2 + NADPH + H+ (R00267, EC 1.1.1.42). Catalysed by isocitrate dehydrogenase: icd.

Pyruvate oxidation, pyruvate => acetyl-CoA (module M00307, complete in this genome):
(1) Pyruvate + Thiamin diphosphate => 2-(alpha-Hydroxyethyl)thiamine diphosphate. Pyruvate + Thiamin diphosphate <=> 2-(alpha-Hydroxyethyl)thiamine diphosphate + CO2 (R00014, EC 1.2.4.1). Catalysed by pyruvate dehydrogenase E1 component subunit alpha: slr1934 (SYNGTI_2020); pyruvate dehydrogenase E1 component subunit beta: pdhB (SYNGTI_0871).
(2) 2-(alpha-Hydroxyethyl)thiamine diphosphate + Enzyme N6-(lipoyl)lysine <=> [Dihydrolipoyllysine-residue acetyltransferase] S-acetyldihydrolipoyllysine + Thiamin diphosphate (R03270, EC 1.2.4.1). Catalysed by pyruvate dehydrogenase E1 component subunit alpha: slr1934; pyruvate dehydrogenase E1 component subunit beta: pdhB.
(3) [Dihydrolipoyllysine-residue acetyltransferase] S-acetyldihydrolipoyllysine <=> Acetyl-CoA + Enzyme N6-(dihydrolipoyl)lysine. Acetyl-CoA + Enzyme N6-(dihydrolipoyl)lysine <=> CoA + [Dihydrolipoyllysine-residue acetyltransferase] S-acetyldihydrolipoyllysine (R02569, EC 2.3.1.12). Catalysed by pyruvate dehydrogenase E2 component (dihydrolipoyllysine-residue acetyltransferase): odhB (SYNGTI_2042).
* Alternative to steps 1-3: Pyruvate => Acetyl-CoA. Pyruvate + CoA + NAD+ <=> Acetyl-CoA + CO2 + NADH + H+ (R00209, EC 1.2.1.104). Catalysed by pyruvate dehydrogenase E1 component subunit alpha: slr1934; pyruvate dehydrogenase E1 component subunit beta: pdhB; dihydrolipoyl dehydrogenase: phdD (SYNGTI_0179); pyruvate dehydrogenase E2 component (dihydrolipoyllysine-residue acetyltransferase): odhB. Alternatively: 2 Reduced ferredoxin + Acetyl-CoA + CO2 + 2 H+ <=> 2 Oxidized ferredoxin + Pyruvate + CoA (R01196, EC 1.2.7.1). Catalysed by pyruvate-ferredoxin/flavodoxin oxidoreductase: nifJ (SYNGTI_2810). Alternatively: Pyruvate + CoA + Oxidized flavodoxin <=> Acetyl-CoA + CO2 + Reduced flavodoxin (R10866, EC 1.2.8.1). Catalysed by pyruvate-ferredoxin/flavodoxin oxidoreductase: nifJ.
(4) Enzyme N6-(dihydrolipoyl)lysine <=> Enzyme N6-(lipoyl)lysine. Enzyme N6-(dihydrolipoyl)lysine + NAD+ <=> Enzyme N6-(lipoyl)lysine + NADH + H+ (R07618, EC 1.8.1.4). Catalysed by dihydrolipoyl dehydrogenase: phdD.

Citrate cycle (TCA cycle, Krebs cycle) (module M00009, partly present):
(1) Acetyl-CoA + Oxaloacetate <=> Citrate. Reaction R00351 (gltA), as in step 1 of module M00010.
(2) Citrate <=> Isocitrate. Reaction R01325 (slr0665), as in step 2 of module M00010. Then: Reaction R01900 (slr0665), as in step 2 of module M00010. Alternatively: Reaction R01324 (slr0665), as in step 2 of module M00010.
(3) Isocitrate => 2-Oxoglutarate. Reaction R01899 (icd), as in step 3 of module M00010. Then: Reaction R00268 (icd), as in step 3 of module M00010. Alternatively: Reaction R00267 (icd), as in step 3 of module M00010.
(4) 2-Oxoglutarate + Enzyme N6-(lipoyl)lysine => [Dihydrolipoyllysine-residue succinyltransferase] S-succinyldihydrolipoyllysine. Reaction R00621 then R03316 or R01700. No gene is listed for this step.
(5) [Dihydrolipoyllysine-residue succinyltransferase] S-succinyldihydrolipoyllysine <=> Succinyl-CoA + Enzyme N6-(dihydrolipoyl)lysine. Reaction R02570. No gene is listed for this step.
(6) Enzyme N6-(dihydrolipoyl)lysine <=> Enzyme N6-(lipoyl)lysine. Reaction R07618 (phdD), as in step 4 of module M00307.
(7) Succinyl-CoA <=> Succinate. ATP + Succinate + CoA <=> ADP + Orthophosphate + Succinyl-CoA (R00405, EC 6.2.1.5). Catalysed by succinyl-CoA synthetase alpha subunit: sucD (SYNGTI_1805); succinyl-CoA synthetase beta subunit: sucC (SYNGTI_0368).
(8) Succinate <=> Fumarate. Quinone + Succinate <=> Hydroquinone + Fumarate (R02164, EC 1.3.5.1). Catalysed by succinate dehydrogenase flavoprotein subunit: frdA (SYNGTI_0945); succinate dehydrogenase iron-sulfur subunit: sdhB (SYNGTI_2570), sdhB (SYNGTI_1195); succinate dehydrogenase cytochrome b subunit: hdrB (SYNGTI_2456).
(9) Fumarate <=> (S)-Malate. (S)-Malate <=> Fumarate + H2O (R01082, EC 4.2.1.2). Catalysed by fumarate hydratase, class II: fumC (SYNGTI_2234).
(10) (S)-Malate <=> Oxaloacetate. (S)-Malate + NAD+ <=> Oxaloacetate + NADH + H+ (R00342, EC 1.1.1.37). Catalysed by malate dehydrogenase: citH (SYNGTI_2506).

Modules complete in this genome:
* Citrate cycle, first carbon oxidation, oxaloacetate => 2-oxoglutarate (M00010)
* Pyruvate oxidation, pyruvate => acetyl-CoA (M00307)
